One subsystem of SRR9206171.asm1 (Gibbons-Lab/2021_microbiome_course_data), a genome-scale metabolic model of an organism or community that the file does not name: 15 reactions and 15 genes.
The model file names no subsystems; reactions are grouped by the subsystem or pathway that their identifiers have in BiGG, VMH, KEGG or MetaCyc, so a group may be only a fragment of its pathway.

reaction | equation | compartment | EC | gene rule | PMID
3-sulfino-alanine transaminase (irreversible) | 3-Sulfino-L-alanine + 2-Oxoglutarate + H+ ⇌ 3-Sulfinopyruvate + L-Glutamate | cytosol | 2.6.1.1 | k141_0_66 or k141_31_24 | -
Adenylyl-sulfate kinase | Adenosine 5'-phosphosulfate + ATP → ADP + H+ + 3'-Phosphoadenylyl sulfate | cytosol | 2.7.1.25 | - | -
Phosphoadenylyl-sulfate reductase (thioredoxin) | 3'-Phosphoadenylyl sulfate + Reduced thioredoxin → 2 H+ + Adenosine 3',5'-bisphosphate + Sulfite + Oxidized thioredoxin | cytosol | 1.8.4.8 | k141_34_197 or k141_47_36 or k141_67_14 | -
3',5'-bisphosphate nucleotidase | H2O + Adenosine 3',5'-bisphosphate → AMP + Phosphate | cytosol | 3.1.3.7, 3.1.3.97 | k141_8_34 | -
Sulfite reductase (NADPH2) | 5 H+ + 3 Nicotinamide adenine dinucleotide phosphate - reduced + Sulfite → 3 H2O + Hydrogen sulfide + 3 Nicotinamide adenine dinucleotide phosphate | cytosol | 1.8.1.2 | k141_8_28 | -
Cysteine synthase | O-Acetyl-L-serine + Hydrogen sulfide → Acetate + L-Cysteine + H+ | cytosol | 2.5.1.47, 2.5.1.65 | k141_0_100 or k141_47_126 | -
Cysteine Desulfhydrase | L-Cysteine + H2O → Hydrogen sulfide + Ammonium + Pyruvate | cytosol | 4.4.1.1, 4.4.1.28, 4.4.1.8 | k141_30_355 or k141_31_24 or k141_47_126 | -
Cysteine synthase | O-Acetyl-L-serine + Hydrogen sulfide → Acetate + L-Cysteine + H+ | cytosol | 2.5.1.47, 2.5.1.65 | k141_0_100 | -
Cysteine transaminase | 2-Oxoglutarate + L-Cysteine → L-Glutamate + Mercaptopyruvate | cytosol | 2.6.1.1, 2.6.1.3 | k141_0_66 or k141_31_24 | -
Alanyl aminopeptidase (cys-gly) | Cys Gly + H2O → L-Cysteine + Glycine | cytosol | 3.4.11.1, 3.4.11.2, 3.4.11.23, 3.4.13.-, 3.4.13.18 | k141_40_110 or k141_50_151 or k141_61_13 or k141_67_8 | -
ASPA2 | 3-Sulfino-L-alanine + 2-Oxoglutarate + H+ → 3-Sulfinopyruvate + L-Glutamate | cytosol | - | - | -
Serine O-acetyltransferase | Acetyl-CoA + L-Serine ⇌ O-Acetyl-L-serine + Coenzyme A | cytosol | 2.3.1.30 | k141_34_7 | -
Cysteine synthase  Thiosulfate | O-Acetyl-L-serine + Reduced thioredoxin + Thiosulfate → Acetate + L-Cysteine + H+ + Sulfite + Oxidized thioredoxin | cytosol | 2.5.1.47, 2.5.1.49, 4.2.99.8 | k141_0_100 or k141_47_126 | -
O-acetyl-L-serine sulfhydrylase | O-Acetyl-L-serine + Thiosulfate → Acetate + S-Sulfo-L-cysteine | cytosol | 2.5.1.47 | k141_0_100 | -
S-sulfo-L-cysteine sulfite lyase | 2 Reduced glutathione + S-Sulfo-L-cysteine → L-Cysteine + Oxidized glutathione + H+ + Sulfite | cytosol | - | - | -

Subsystem: Cysteine Metabolism